Nitrotoluene degradation - Escherichia coli O104:H4 2009EL-2050 (EAEC)
KEGG pathway esm00633
Organism: Escherichia coli O104:H4 2009EL-2050 (EAEC) (Prokaryotes > Bacteria > Enterobacteria > Escherichia)
Projected from a reference pathway through KEGG orthologs, so not all of it need apply to this organism.
Class: Metabolism > Xenobiotics biodegradation and metabolism

[Reactions]
  Trinitrotoluene => 4-Hydroxylamino-2,6-dinitrotoluene. Trinitrotoluene + 2 NADPH + 2 H+ <=> 4-Hydroxylamino-2,6-dinitrotoluene + 2 NADP+ + H2O (R08014, EC 1.-.-.-). Catalysed by nitroreductase: O3M_17065; nitroreductase / dihydropteridine reductase: O3M_18700; N-ethylmaleimide reductase: O3M_11945.
  2,4-Diamino-6-nitrotoluene <=> 2,4-Diamino-6-hydroxylaminotoluene (R08034, EC 1.12.99.6). Catalysed by hydrogenase large subunit: O3M_03980, O3M_16455; hydrogenase small subunit: O3M_03965, O3M_16460.
  Trinitrotoluene => 4-Hydroxylamino-2,6-dinitrotoluene. Trinitrotoluene + 2 NADH + 2 H+ <=> 4-Hydroxylamino-2,6-dinitrotoluene + 2 NAD+ + H2O (R08017, EC 1.-.-.-). Catalysed by nitroreductase: O3M_17065; nitroreductase / dihydropteridine reductase: O3M_18700; N-ethylmaleimide reductase: O3M_11945.
  Trinitrotoluene => 2-Hydroxylamino-4,6-dinitrotoluene. Trinitrotoluene + 2 NADH + 2 H+ <=> 2-Hydroxylamino-4,6-dinitrotoluene + 2 NAD+ + H2O (R08042, EC 1.-.-.-). Catalysed by nitroreductase: O3M_17065; nitroreductase / dihydropteridine reductase: O3M_18700; N-ethylmaleimide reductase: O3M_11945.
